NAD Metabolism in Eshraghiella crossota DSM 2876
Subsystem of Butyrivibrio crossotus DSM 2876 (cgj-tang/MAMBO_MCMC_run), a genome-scale metabolic model of Eshraghiella crossota DSM 2876. It holds 3 reactions and 2 genes.
The model file names no subsystems; reactions are grouped by the subsystem or pathway that their identifiers have in BiGG, VMH, KEGG or MetaCyc, so a group may be only a fragment of its pathway.

- ATP + Deamino-NAD+ + L-glutamine + H2O -> AMP + L-glutamate(1-) + H+ + NAD+ + Diphosphate in the cytosol. NAD synthase (glutamine-hydrolysing) (EC 6.3.5.1), encoded by 0000000.0.peg.1797 [g303].
- phosphate + N-Ribosylnicotinamide <-> H+ + Nicotinamide + alpha-D-Ribose 1-phosphate in the cytosol. purine-nucleoside phosphorylase (EC 3.4.2.1), encoded by 0000000.0.peg.342 [g156].
- H+ + Nicotinate + alpha-D-Ribose 1-phosphate <-> Nicotinate D-ribonucleoside + phosphate in the cytosol. nucleotide phosphatase (EC 2.4.2.1), encoded by 0000000.0.peg.342 [g156].

Genes: 0000000.0.peg.1797, 0000000.0.peg.342